One subsystem of Generic genome-scale metabolic model of Homo sapiens (saracardoso/Metabolic_Models), a genome-scale metabolic model of Homo sapiens: 10 reactions and 13 genes.

- globotriaosylceramide + UDP-N-acetyl-D-galactosamine → globoside + H+ + UDP in the lysosome. Globotriaosylceramide 3-Beta-N-Acetylgalactosaminyltransferase (EC 2.4.1.79), encoded by B3GALNT1.
- LacCer pool + UDP-galactose → globotriaosylceramide + H+ + UDP in the cytosol. HMR_0801 (EC 2.4.1.228), encoded by A4GALT.
- globotriaosylceramide + H2O → galactose + LacCer pool in the cytosol. Alpha-Galactosidase (EC 3.2.1.22), encoded by GLA.
- globotriaosylceramide + UDP-N-acetyl-D-galactosamine → globoside + H+ + UDP in the cytosol. Globotriaosylceramide 3-Beta-N-Acetylgalactosaminyltransferase (EC 2.4.1.79), encoded by B3GALNT1.
- globoside + H2O → globotriaosylceramide + N-acetylgalactosamine in the cytosol. Beta-N-Acetylhexosaminidase (EC 3.2.1.52), encoded by HEXB or HEXD or HEXA.
- globoside + UDP-galactose → galactosylgloboside + H+ + UDP in the cytosol. HMR 0809 (EC 2.4.1.-), encoded by B3GALT5.
- CMP-N-acetylneuraminate + galactosylgloboside → CMP + monosialylgalactosylgloboside in the cytosol. Beta-Galactoside Alpha-2, 3-Sialyltransferase (EC 2.4.99.4), encoded by ST3GAL1 or ST3GAL4 or ST3GAL2.
- monosialylgalactosylgloboside + UDP-N-acetyl-D-galactosamine → H+ + UDP + V3(NeuAc)2-Gb5Cer in the cytosol. Alpha-N-Acetylneuraminate Alpha-2, 8-Sialyltransferase (EC 2.4.99.8), encoded by ST8SIA1.
- globoside + UDP-N-acetyl-D-galactosamine → H+ + IV3GalNAca-Gb4Cer + UDP in the cytosol. Globoside Alpha-N-Acetylgalactosaminyltransferase (EC 2.4.1.88), encoded by GBGT1.
- H2O + IV3GalNAca-Gb4Cer → globoside + N-acetylgalactosamine in the cytosol. Alpha-N-Acetylgalactosaminidase (EC 3.2.1.49), encoded by NAGA.

Genes: A4GALT, GLA, B3GALNT1, HEXB, HEXD, HEXA, B3GALT5, GBGT1, NAGA, ST3GAL1, ST3GAL4, ST3GAL2, ST8SIA1

Subsystem: Glycosphingolipid biosynthesis-globo series